One subsystem of AGORA2 Streptococcus mutans NLML5, a genome-scale metabolic model of Streptococcus mutans NLML5, version 2.01: 4 reactions and 8 genes.

- CDP-3,6-dideoxy-D-glucose ⇌ CDP-3,6-dideoxy-D-mannose in the cytosol. CDP-3,6-dideoxy-D-glucose 2-epimerase, encoded by SMU70_RS07025 or wecB [WP_002263104.1].
- dTTP + D-Glucose 1-phosphate + H+ → dTDP-glucose(2-) + Diphosphate in the cytosol. Glucose-1-Phosphate Thymidylyltransferase (EC 2.7.7.24), encoded by rfbA [WP_002263084.1] or SMU70_RS06930.
- dTDP-glucose(2-) → dTDP-4-dehydro-6-deoxy-alpha-D-glucose(2-) + H2O in the cytosol. DTDPglucose 4, 6-Dehydratase (EC 4.2.1.46), encoded by WP_002274120.1 or SMU70_RS06940.
- ATP + alpha-D-Ribose 5-phosphate ⇌ ADP + H+ + D-Ribose 1,5-bisphosphate in the cytosol. ATP:D-ribose-5-phosphate 1-phosphotransferase, encoded by SMU70_RS02235 or WP_002262254.1.

Subsystem: Nucleotide sugar metabolism